One subsystem of Path2Models BMID000000142514, a genome-scale metabolic model of Corynebacterium pseudotuberculosis 267: 30 reactions and 27 genes.
The model assigns no subsystems; reactions are grouped by the KEGG pathway of their KEGG reaction, so a group may be only a fragment of its pathway. Arrows are two-way because the pipeline did not curate directions.

1. acetyl-CoA:phosphate acetyltransferase, EC 2.3.1.8
   CoA + acetyl phosphate(2-) <=> acetyl-CoA(4-) + phosphate  (intracellular)
   Genes: Cp267_1904

2. acetyl-CoA:3-methyl-2-oxobutanoate C-acetyltransferase (thioester-hydrolysing, carboxymethyl-forming), EC 2.3.3.13, 4.1.3.12
   H2O + acetyl-CoA(4-) + 3-methyl-2-oxobutanoate <=> H(+) + CoA + (2S)-2-isopropylmalate(2-)  (intracellular)
   Genes: Cp267_0167

3. Acetyl-CoA:formate C-acetyltransferase, EC 1.97.1.4, 2.3.1.54
   CoA + pyruvate <=> acetyl-CoA(4-) + formate  (intracellular)
   Genes: Cp267_0266 or Cp267_0254 or Cp267_0493 or Cp267_1562

4. Acetyl-CoA:carbon-dioxide ligase (ADP-forming), EC 6.4.1.2
   H(+) + malonyl-CoA(5-) + ADP + phosphate <=> acetyl-CoA(4-) + ATP + bicarbonate  (intracellular)
   Genes: Cp267_0634 or Cp267_0497

5. Pyruvate:carbon-dioxide ligase (ADP-forming), EC 6.4.1.1
   pyruvate + ATP + bicarbonate <=> H(+) + oxaloacetate + ADP + phosphate  (intracellular)
   Genes: Cp267_0494 or Cp267_0594

6. GTP:oxaloacetate carboxy-lyase (adding GTP;phosphoenolpyruvate-forming), EC 4.1.1.32
   H(+) + oxaloacetate + GTP <=> CO(2) + GDP(2-) + phosphoenolpyruvate  (intracellular)
   Genes: Cp267_2016 or Cp267_1155

7. pyruvate:thiamin diphosphate acetaldehydetransferase (decarboxylating), EC 1.2.4.1, 2.2.1.6, 4.1.1.1
   H(+) + H(+) + pyruvate + Thiamine diphosphate <=> CO(2) + 2-Hydroxyethyl-ThPP  (intracellular)
   Genes: Cp267_1562 or Cp267_0927 or Cp267_0254 or Cp267_0493

8. R03270, EC 1.2.4.1
   H(+) + [Dihydrolipoyllysine-residue acetyltransferase] S-acetyldihydrolipoyllysine + Thiamine diphosphate <=> 2-Hydroxyethyl-ThPP + Enzyme N6-(lipoyl)lysine  (intracellular)
   Genes: Cp267_1562 or Cp267_0254 or Cp267_0493

9. enzyme N6-(dihydrolipoyl)lysine:NAD+ oxidoreductase, EC 1.8.1.4
   H(+) + NADH(2-) + Enzyme N6-(lipoyl)lysine <=> dihydrolipoylprotein + NAD(+)  (intracellular)
   Genes: Cp267_0254 or Cp267_0493 or Cp267_1495 or Cp267_1562

10. acetyl-CoA:enzyme N6-(dihydrolipoyl)lysine S-acetyltransferase, EC 2.3.1.12
   dihydrolipoylprotein + acetyl-CoA(4-) <=> CoA + [Dihydrolipoyllysine-residue acetyltransferase] S-acetyldihydrolipoyllysine  (intracellular)
   Genes: Cp267_0254 or Cp267_0493 or Cp267_1562

11. (S)-Lactate:NAD+ oxidoreductase, EC 1.1.1.27
   H(+) + NADH(2-) + pyruvate <=> (S)-lactate + NAD(+)  (intracellular)
   Genes: Cp267_0316 or Cp267_2066

12. (S)-Lactate:ferricytochrome-c 2-oxidoreductase, EC 1.1.2.3
   2 H(+) + pyruvate + 2 ferrocytochrome c <=> (S)-lactate + 2 ferricytochrome c  (intracellular)
   Genes: Cp267_0316 or Cp267_2066

13. (S)-Lactate:oxaloacetate oxidoreductase, EC 1.1.99.7
   pyruvate + (S)-malate <=> (S)-lactate + oxaloacetate  (intracellular)
   Genes: Cp267_0316 or Cp267_2066

14. ITP:oxaloacetate carboxy-lyase (adding ITP; phosphoenolpyruvate-forming), EC 4.1.1.32, 4.1.1.49
   H(+) + CO(2) + phosphoenolpyruvate + IDP <=> ITP(3-) + oxaloacetate  (intracellular)
   Genes: Cp267_2016 or Cp267_1155

15. (S)-malate:NAD+ oxidoreductase, EC 1.1.1.299, 1.1.1.37, 1.1.1.38
   H(+) + NADH(2-) + oxaloacetate <=> NAD(+) + (S)-malate  (intracellular)
   Genes: Cp267_1658

16. (S)-malate hydro-lyase (fumarate-forming), EC 4.2.1.2
   H2O + fumarate(2-) <=> (S)-malate  (intracellular)
   Genes: Cp267_0771

17. (S)-Malate:(acceptor) oxidoreductase, EC 1.1.5.4, 1.1.99.16
   H(+) + FAD + (S)-malate <=> H(+) + FADH2 + oxaloacetate  (intracellular)
   Genes: Cp267_1349

18. phosphate:oxaloacetate carboxy-lyase (adding phosphate;phosphoenolpyruvate-forming), EC 4.1.1.31
   H(+) + oxaloacetate + phosphate <=> CO(2) + H2O + phosphoenolpyruvate  (intracellular)
   Genes: Cp267_1155 or Cp267_2016

19. oxaloacetate carboxy-lyase (pyruvate-forming), EC 1.1.1.38, 1.1.1.40, 4.1.1.-, 4.1.1.3
   H(+) + oxaloacetate <=> CO(2) + pyruvate  (intracellular)
   Genes: Cp267_0594 or Cp267_0494

20. pyruvate:ubiquinone oxidoreductase, EC 1.2.5.1
   H2O + pyruvate + Ubiquinone <=> CO(2) + acetate + Ubiquinol  (intracellular)
   Genes: Cp267_1817

21. ATP:acetate phosphotransferase, EC 2.7.2.1, 2.7.2.15
   acetyl phosphate(2-) + ADP <=> acetate + ATP  (intracellular)
   Genes: Cp267_1903

22. Acetyl phosphate phosphohydrolase, EC 3.6.1.7
   H2O + acetyl phosphate(2-) <=> H(+) + acetate + phosphate  (intracellular)
   Genes: Cp267_1389

23. diphosphate:acetate phosphotransferase, EC 2.7.2.12
   acetyl phosphate(2-) + phosphate <=> diphosphate(3-) + acetate  (intracellular)
   Genes: Cp267_1903

24. pyruvate:ferredoxin 2-oxidoreductase (CoA-acetylating), EC 1.2.7.-, 1.2.7.1
   H(+) + CO(2) + reduced ferredoxin + acetyl-CoA(4-) <=> CoA + oxidized ferredoxin + pyruvate  (intracellular)
   Genes: Cp267_0254 or Cp267_0266 or Cp267_0493 or Cp267_1562

25. ATP:pyruvate 2-O-phosphotransferase, EC 2.7.1.40
   pyruvate + ATP <=> H(+) + ADP + phosphoenolpyruvate  (intracellular)
   Genes: Cp267_1404 or Cp267_1653

26. NTP:pyruvate O2-phosphotransferase, EC 2.7.1.40
   pyruvate + ribonucleoside triphosphate <=> ribonucleoside diphosphate + phosphoenolpyruvate  (intracellular)
   Genes: Cp267_1404

27. ATP:oxaloacetate carboxy-lyase (transphosphorylating;phosphoenolpyruvate-forming), EC 4.1.1.49
   CO(2) + ADP + phosphoenolpyruvate <=> ATP + oxaloacetate  (intracellular)
   Genes: Cp267_1155 or Cp267_2016

28. (S)-malate:NADP+ oxidoreductase, EC 1.1.1.299, 1.1.1.82
   H(+) + oxaloacetate + NADPH <=> NADP(+) + (S)-malate  (intracellular)
   Genes: Cp267_1658

29. ATP:pyruvate,water phosphotransferase, EC 2.7.9.2
   H2O + pyruvate + ATP <=> 2 H(+) + AMP + phosphoenolpyruvate + phosphate  (intracellular)
   Genes: Cp267_1404

30. Succinate:ubiquinone oxidoreductase, EC 1.3.5.1
   succinate(2-) + Ubiquinone <=> Ubiquinol + fumarate(2-)  (intracellular)
   Genes: Cp267_0256 or Cp267_0257 or Cp267_0258

Subsystem: Pyruvate metabolism